One subsystem of AGORA2 Bacteroides uniformis dnLKV2, a genome-scale metabolic model of Bacteroides uniformis dnLKV2, version 2.01: 26 reactions and 17 genes.

reaction | equation | compartment | EC | gene rule | PMID
dihydroxy-acid dehydratase (2,3-dihydroxy-3-methylbutanoate) | (R)-2,3-Dihydroxy-3-methylbutanoate → 3-methyl-2-oxobutanoate + H2O | cytosol | 4.2.1.9 | 1235787.3.1703.peg | -
3-methyl-2-oxobutanoate synthase | 3-Carboxy-3-hydroxy-4-methylpentanoate + CoA + H+ ⇌ 3-methyl-2-oxobutanoate + Acetyl-CoA + H2O | cytosol | 2.3.3.13, 4.1.3.12 | 1235787.3.1975.peg | -
Valine Transaminase | 2-Oxoglutarate + L-valine ⇌ 3-methyl-2-oxobutanoate + L-glutamate | cytosol | 2.6.1.42, 2.6.1.6 | 1235787.3.1917_18.peg | -
Isoleucine Transaminase | 2-Oxoglutarate + L-isoleucine ⇌ 3-methyl-2-oxopentanoate + L-glutamate | cytosol | 2.6.1.42 | 1235787.3.1917_18.peg | -
2-oxoisovalerate dehydrogenase (acylating; 3-methyl-2-oxopentanoate) | 3-methyl-2-oxopentanoate + CoA + NAD+ → 2-methylbutanoyl-CoA(4-) + CO2 + NADH | cytosol | 1.2.1.25 | - | -
Leucine Transaminase | 2-Oxoglutarate + L-leucine ⇌ 4-methyl-2-oxopentanoate + L-glutamate | cytosol | 2.6.1.42, 2.6.1.6, 2.6.1.67 | 1235787.3.1917_18.peg | -
2-oxoisovalerate dehydrogenase (acylating; 4-methyl-2-oxopentaoate) | 4-methyl-2-oxopentanoate + CoA + NAD+ ⇌ CO2 + Isovaleryl-CoA + NADH | cytosol | 1.2.1.25 | - | -
citramalate synthase | Acetyl-CoA + H2O + Pyruvate → (R)-2-Methylmalate + CoA + H+ | cytosol | - | 1235787.3.1978.peg | -
(2R,3S)-3-methylmalate:NAD+ oxidoreductase | D-erythro-3-Methylmalate + NAD+ → 2-Oxobutanoate + CO2 + NADH | cytosol | - | 1235787.3.1980.peg | -
(S)-2-Aceto-2-hydroxybutanoate pyruvate-lyase (carboxylating) | 2-Oxobutanoate + Hydroxy ethyl Thiamin diphosphate ⇌ (S)-2-Aceto-2-hydroxybutanoate + Thiamine diphosphate | cytosol | 2.2.1.6 | 1235787.3.1701_7.peg or 1235787.3.1702_6.peg | -
(S)-2-Aceto-2-hydroxybutanoate isomerase | (S)-2-Aceto-2-hydroxybutanoate ⇌ (R)-3-Hydroxy-3-methyl-2-oxopentanoate | cytosol | 1.1.1.86, 5.4.99.3 | (C801_RS08095 or WP_005833131.1) or (WP_005833131.1 or C801_RS08095) | -
(R)-2,3-Dihydroxy-3-methylpentanoate:NADP+ oxidoreductase | (R)-2,3-Dihydroxy-3-methylpentanoate + NADP+ ⇌ (R)-3-Hydroxy-3-methyl-2-oxopentanoate + H+ + NADPH | cytosol | 1.1.1.86 | (WP_005833131.1 or C801_RS08095) or (C801_RS08095 or WP_005833131.1) | -
ketol-acid reductoisomerase (2-Acetolactate) | (S)-2-Aceto-2-hydroxybutanoate + H+ + NADPH ⇌ (R)-2,3-Dihydroxy-3-methylpentanoate + NADP+ | cytosol | 1.1.1.86 | 1235787.3.1699.peg | -
Dihydroxy-acid dehydratase (2,3-dihydroxy-3-methylpentanoate) | (R)-2,3-Dihydroxy-3-methylpentanoate → 3-methyl-2-oxopentanoate + H2O | cytosol | 4.2.1.9 | 1235787.3.1703.peg | -
pyruvatethiamin diphosphate acetaldehydetransferase | H+ + Pyruvate + Thiamine diphosphate → CO2 + Hydroxy ethyl Thiamin diphosphate | cytosol | 2.2.1.6 | C801_RS08110 and (ilvN or C801_RS08105) | -
2-Acetolactate pyruvate-lyase (carboxylating) | (S)-2-Acetolactate + Thiamine diphosphate ⇌ Hydroxy ethyl Thiamin diphosphate + Pyruvate | cytosol | 2.2.1.6 | 1235787.3.1701_7.peg or 1235787.3.1702_6.peg | -
3-isopropylmalate dehydrogenase (EC 1.1.1.85) | 3-Carboxy-2-hydroxy-4-methylpentanoate + NAD+ ⇌ 3-Carboxy-4-methyl-2-oxopentanoate + H+ + NADH | cytosol | 1.1.1.85 | 1235787.3.1980.peg | -
2-Oxo-4-methyl-3-carboxypentanoate decarboxylation | 3-Carboxy-4-methyl-2-oxopentanoate + H+ → 4-methyl-2-oxopentanoate + CO2 | cytosol | 1.1.1.85 | - | -
3-isopropylmalate dehydratase | 3-Carboxy-2-hydroxy-4-methylpentanoate ⇌ 2-Isopropylmaleate + H2O | cytosol | 4.2.1.33 | 1235787.3.1976_15.peg or 1235787.3.1977_16.peg | -
2-isopropylmalate hydratase | 2-Isopropylmaleate + H2O ⇌ 3-Carboxy-3-hydroxy-4-methylpentanoate | cytosol | 4.2.1.33 | 1235787.3.1976_15.peg or 1235787.3.1977_16.peg | -
ketol-acid reductoisomerase (2,3-dihydroxy-3-methylbutanoate) | (R)-2,3-Dihydroxy-3-methylbutanoate + NADP+ ⇌ (S)-2-Acetolactate + H+ + NADPH | cytosol | 1.1.1.86 | 1235787.3.1699.peg | -
(S)-2-Acetolactate isomerase | (S)-2-Acetolactate ⇌ 2-Oxo-3-hydroxyisovalerate | cytosol | 5.4.99.3, 1.1.1.86 | 1235787.3.1699.peg | -
ketol-acid reductoisomerase (2,3-dihydroxy-3-methylbutanoate) | (R)-2,3-Dihydroxy-3-methylbutanoate + NADP+ ⇌ 2-Oxo-3-hydroxyisovalerate + H+ + NADPH | cytosol | 1.1.1.86 | 1235787.3.1699.peg | -
Leucine oxidation by gut bacteria | 2 H2O + 3 L-leucine → CO2 + 2 Isocaproate + Isovalerate, 3-Methylbutanoate + 3 Ammonium | cytosol | - | - | -
Methylmalonyl Coenzyme A Decarboxylase | H+ + (S)-methylmalonyl-CoA(5-) → CO2 + Propanoyl-CoA | cytosol | 4.1.1.9 | C801_RS10990 or C801_RS11005 | -
Valine oxidation by gut bacteria | 4 H2O + 5 L-valine → CO2 + H+ + 6 Isobutyrate, 2-Methylpropanoate + 5 Ammonium | cytosol | - | - | -

Subsystem: Valine, leucine, and isoleucine metabolism